filtered-Reactions.tbl (DriesClose/Validation-PaRMMoSaHN): salicin biosynthesis
Organism: an organism or community that the file does not name
6 reactions and 3 genes.

1. 4-hydroxybenzaldehyde:NAD+ oxidoreductase (rxn00957_c0), EC 1.2.1.28
   H2O + NAD + p-Hydroxybenzaldehyde <-> 2 H+ + NADH + 4-Hydroxybenzoate  (cytosol)

2. Benzaldehyde:NAD+ oxidoreductase (rxn01032_c0), EC 1.2.1.28
   H2O + NAD + Benzaldehyde <-> 2 H+ + NADH + Benzoate  (cytosol)
   Genes: BPNJPA_01710 or BPNJPA_01715 or BPNJPA_14555

3. p-Methylbenzaldehyde:NADP+ oxidoreductase (rxn03601_c0), EC 1.2.1.7
   H2O + NADP + p-Tolualdehyde <-> 2 H+ + NADPH + Toluate  (cytosol)
   Genes: BPNJPA_01710 or BPNJPA_01715 or BPNJPA_14555

4. rxn03934 (rxn03934_c0), EC 1.2.1.7
   H2O + NADP + o-Tolualdehyde <-> 2 H+ + NADPH + o-Toluate  (cytosol)
   Genes: BPNJPA_01710 or BPNJPA_01715 or BPNJPA_14555

5. rxn03935 (rxn03935_c0), EC 1.2.1.7
   H2O + NADP + m-Tolualdehyde <-> 2 H+ + NADPH + m-toluate  (cytosol)
   Genes: BPNJPA_01710 or BPNJPA_01715 or BPNJPA_14555

6. 3-hydroxybenzaldehyde:NAD+ oxidoreductase (rxn07482_c0), EC 1.2.1.28
   H2O + NAD + 3-Hydroxybenzaldehyde <-> 2 H+ + NADH + 3-Hydroxybenzoate  (cytosol)

Genes: BPNJPA_01710, BPNJPA_01715, BPNJPA_14555